Pyrimidine metabolism in Helicobacter pylori 83
Subsystem of 585538.3 (emmamglass/Bacterial_Pathogens_GENRE_Database), a genome-scale metabolic model of Helicobacter pylori 83. It holds 48 reactions and 52 genes.
The model file names no subsystems; reactions are grouped by the subsystem or pathway that their identifiers have in BiGG, VMH, KEGG or MetaCyc, so a group may be only a fragment of its pathway.
Gene identifiers with a prefix, such as hex:HPF57_0532, appear to be sequence matches in KEGG and can belong to other species.

reaction | equation | compartment | EC | gene rule | PMID
rxn05818_c: Deoxycytidine Triphosphate:Dna Deoxynucleotidyltransferase (Dna-Directed) | PPi -> dCTP | cytosol | 2.7.7.7 | hex:HPF57_0532 or hpx:HMPREF0462_1549 or hpx:HMPREF0462_1263 or rub:GBA63_16850 or hpx:HMPREF0462_1451 or hpx:HMPREF0462_0484 or sta:STHERM_c22350 or hpx:HMPREF0462_1441 or hpx:HMPREF0462_1245 or ncn:BZZ01_21415 or got:AXE85_05415 or hpx:HMPREF0462_0693 or rgn:RGna_12450 | -
rxn32308_c: Dcdp Phosphotransferase | ATP + dCDP <-> ADP + dCTP | cytosol | 2.7.4.6 | hpa:HPAG1_0192 | -
rxn32567_c: Dctp Deaminase | H2O + H+ + dCTP <-> NH3 + dUTP | cytosol | 3.5.4.13 | hef:HPF16_1025 | -
rxn33340_c: Dudp Phosphotransferase | ATP + dUDP <-> dUTP + ADP | cytosol | 2.7.4.6 | hpa:HPAG1_0192 | -
rxn32257_c: Dutp Pyrophosphatase | H2O + dUTP -> PPi + 2 H+ + dUMP | cytosol | 3.6.1.19, 3.6.1.23 | hhm:BN341_17700 or hpx:HMPREF0462_0543 | -
rxn29956_c: 5'-Nucleotidase (Dump) | dUMP + H2O -> Deoxyuridine + Phosphate | cytosol | 3.1.3.5 | tnr:Thena_1171 or hsd:SD1D_2073 or hpx:HMPREF0462_0982 | -
rxn01799_c: deoxyuridine:orthophosphate 2-deoxy-D-ribosyltransferase | Phosphate + Deoxyuridine <-> Uracil + deoxyribose-1-phosphate | cytosol | 2.4.2.1, 2.4.2.23, 2.4.2.3 | hpf:HPF30_0213 or grl:LPB144_01320 | -
rxn01800_c: Deoxycytidine aminohydrolase | H2O + H+ + Deoxycytidine <-> NH3 + Deoxyuridine | cytosol | 3.5.4.14, 3.5.4.5 | dau:Daud_2046 | -
rxn30447_c: ATP:dUMP phosphotransferase | ATP + H+ + dUMP <-> ADP + dUDP | cytosol | 2.7.4.4, 2.7.4.9 | hpx:HMPREF0462_1457 | -
rxn30431_c: 2'-Deoxyuridine 5'-diphosphate:oxidized-thioredoxin | trdrd + UDP <-> dUDP + trdox + H2O | cytosol | 1.17.4.1 | hhp:HPSH112_05390 or hpx:HMPREF0462_0738 | -
rxn30430_c: 2'-Deoxycytidine diphosphate:oxidized-thioredoxin 2'-oxidoreductase | CDP + trdrd <-> dCDP + H2O + trdox | cytosol | 1.17.4.1 | hhp:HPSH112_05390 or hpx:HMPREF0462_0738 | -
rxn32758_c: Thioredoxin Reductase (Nadph) | NADPH + H+ + trdox <-> NADP + trdrd | cytosol | 1.6.4.5, 1.8.1.9 | hpx:HMPREF0462_1177 or mhad:B586_16720 or tsh:Tsac_0928 or hpx:HMPREF0462_0581 | -
rxn04464_c: 5,10-Methylenetetrahydrofolate,Nadph:Dump C-Methyltransferase | FADH2 + 5-10-Methylenetetrahydrofolate + dUMP <-> FAD + Tetrahydrofolate + dTMP | cytosol | 2.1.1.148 | heu:HPPN135_07730 | -
rxn29955_c: 5'-nucleotidase (dTMP) | dTMP + H2O -> Thymidine + Phosphate | cytosol | 3.1.3.35, 3.1.3.5 | tnr:Thena_1171 or hsd:SD1D_2073 or hpx:HMPREF0462_0982 | -
rxn33672_c: Thymidylate Kinase | ATP + H+ + dTMP <-> ADP + dTDP | cytosol | 2.7.4.12, 2.7.4.13, 2.7.4.9 | hpx:HMPREF0462_1457 | -
rxn32898_c: Dtdp Phosphotransferase | dTDP + ATP <-> ADP + TTP | cytosol | 2.7.4.6 | hpa:HPAG1_0192 | -
rxn05819_c: Deoxythymidine Triphosphate:Dna Deoxynucleotidyltransferase (Dna-Directed) | PPi -> TTP | cytosol | 2.7.7.7 | hex:HPF57_0532 or hpx:HMPREF0462_1549 or hpx:HMPREF0462_1263 or rub:GBA63_16850 or hpx:HMPREF0462_1451 or hpx:HMPREF0462_0484 or sta:STHERM_c22350 or hpx:HMPREF0462_1441 or hpx:HMPREF0462_1245 or ncn:BZZ01_21415 or got:AXE85_05415 or hpx:HMPREF0462_0693 or rgn:RGna_12450 | -
rxn33550_c: ATP:UDP phosphotransferase | ATP + UDP <-> UTP + ADP | cytosol | 2.7.4.6 | hpa:HPAG1_0192 | -
rxn00407_c: CTP aminohydrolase | H2O + CTP + H+ <-> NH3 + UTP | cytosol | 3.5.4.13 | hef:HPF16_1025 | -
rxn33242_c: CTP synthase | H2O + ATP + L-Glutamine + UTP -> ADP + Phosphate + L-Glutamate + CTP + 2 H+ | cytosol | 6.3.4.2 | hpx:HMPREF0462_0404 or hhm:BN341_18130 | -
rxn32981_c: ATP:CDP phosphotransferase | ATP + CDP <-> ADP + CTP | cytosol | 2.7.4.6 | hpa:HPAG1_0192 | -
rxn32058_c: Utp:Ammonia Ligase (Adp-Forming) | ATP + NH3 + UTP -> ADP + Phosphate + CTP + 2 H+ | cytosol | 6.3.4.2 | hpx:HMPREF0462_0404 or hhm:BN341_18130 | -
rxn00107_c: Atp:2'-Deoxy-5-Hydroxymethylcytidine-5'-Diphosphate Phosphotransferase | 2'-Deoxy-5-hydroxymethylcytidine-5'-diphosphate + ATP <-> 2'-Deoxy-5-hydroxymethylcytidine-5'-triphosphate + ADP | cytosol | 2.7.4.6 | hpa:HPAG1_0192 | -
rxn38060_c: CARBPSYN-RXN | H2O + 2 ATP + L-Glutamine + H2CO3 -> 2 ADP + Phosphate + L-Glutamate + 2 H+ + Carbamoylphosphate | cytosol | 6.3.5.5 | haxi:HAALTHF_04080n or hpx:HMPREF0462_0970 or hpx:HMPREF0462_1251 | -
rxn35448_c: ASPCARBTRANS-RXN | Carbamoylphosphate + L-Aspartate -> N-Carbamoyl-L-aspartate + Phosphate + H+ | cytosol | 2.1.3.2 | hpx:HMPREF0462_0422 | -
rxn35449_c: Dihydroorotase | H+ + N-Carbamoyl-L-aspartate <-> H2O + S-Dihydroorotate | cytosol | 3.5.2.3 | hpx:HMPREF0462_0835 or hpx:HMPREF0462_0319 | -
rxn31423_c: (S)-dihydroorotate:quinone oxidoreductase | S-Dihydroorotate + Chinone <-> Orotate + Quinol | cytosol | 1.3.5.2 | hpx:HMPREF0462_0496 | -
rxn38243_c: OPRT | Orotidylic acid + PPi + H+ <-> PRPP + Orotate | cytosol | 2.4.2.10 | hpx:HMPREF0462_1273 | -
rxn29952_c: 5'-Nucleotidase (Dcmp) | dCMP + H2O -> Deoxycytidine + Phosphate | cytosol | 3.1.3.-, 3.1.3.5 | tnr:Thena_1171 or hsd:SD1D_2073 or hpx:HMPREF0462_0982 | -
rxn32982_c: Cytidine-5'-Monophosphate Phosphohydrolase | CMP + H2O -> Cytidine + Phosphate | cytosol | 3.1.3.5, 3.1.3.91 | tnr:Thena_1171 or hpx:HMPREF0462_0982 | -
rxn33463_c: Cytidine Deaminase | H2O + H+ + Cytidine <-> NH3 + Uridine | cytosol | 3.5.4.5 | dau:Daud_2046 | -
rxn05848_c: UTP:RNA uridylyltransferase | PPi -> UTP | cytosol | 2.7.7.48, 2.7.7.52, 2.7.7.6 | heo:C694_03985 or hpx:HMPREF0462_1306 or hpx:HMPREF0462_1209 | -
rxn05847_c: Ctp:Rna Cytidylyltransferase (Dna-Directed) | PPi -> CTP | cytosol | 2.7.7.48, 2.7.7.6 | heo:C694_03985 or hpx:HMPREF0462_1306 or hpx:HMPREF0462_1209 | -
rxn16828_c: R09982 | (2Z)-3-aminoprop-2-enoate -> (2Z)-3-aminoprop-2-eneperoxoic acid | cytosol | - | atn:FM020_07960 | -
rxn05843_c: Polyribonucleotide:Phosphate Uridylyltransferase | Phosphate -> UDP | cytosol | 2.7.7.8 | hpx:HMPREF0462_1228 | -
rxn05845_c: Polyribonucleotide:Phosphate Cytidylyltransferase | Phosphate -> CDP | cytosol | 2.7.7.8 | hpx:HMPREF0462_1228 | -
rxn01025_c: 5-Methylcytosine aminohydrolase | 5-Methylcytosine + H2O + H+ <-> Thymine + NH3 | cytosol | 3.5.4.1 | loki:Lokiarch_40350 | -
rxn00717_c: Cytosine aminohydrolase | Cytosine + H2O + H+ -> NH3 + Uracil | cytosol | 3.5.4.1 | loki:Lokiarch_40350 | -
rxn33392_c: Beta-ureidopropionase | 3-Ureidopropanoate + H2O + 2 H+ -> CO2 + NH3 + beta-Alanine | cytosol | 3.5.1.6 | hhe:HH_1352 | -
rxn15490_c: 3-Ureidoisobutyrate amidohydrolase | 3-Ureidoisobutyrate + H2O + 2 H+ -> L-3-Amino-isobutyrate + CO2 + NH3 | cytosol | 3.5.1.6 | hhe:HH_1352 | -
rxn19341_c: 2',3'-Cyclic UMP 3'-nucleotidohydrolase | 2',3'-Cyclic UMP + H2O <-> 3'-UMP + H+ | cytosol | 3.1.4.16 | hpx:HMPREF0462_0159 | -
rxn17767_c: 3'-nucleotidase (3'-UMP) | H2O + 3'-UMP -> Phosphate + Uridine | cytosol | 3.1.3.6 | hpx:HMPREF0462_0159 | -
rxn19340_c: 2',3'-Cyclic CMP 3'-nucleotidohydrolase | 2',3'-Cyclic CMP + H2O <-> 3'-CMP + H+ | cytosol | 3.1.4.16 | hpx:HMPREF0462_0159 | -
rxn17766_c: 3'-nucleotidase (3'-cMP) | H2O + 3'-CMP -> Phosphate + Cytidine | cytosol | 3.1.3.6 | hpx:HMPREF0462_0159 | -
rxn38244_c: ODCase | H+ + Orotidylic acid -> CO2 + UMP | cytosol | 4.1.1.23 | hpx:HMPREF0462_0005 | -
rxn31059_c: Rxnqt-4150 | H2O + UMP -> Uridine + Phosphate | cytosol | 3.1.3.5 | tnr:Thena_1171 or hpx:HMPREF0462_0982 | -
rxn32095_c: Ump Kinase | ATP + H+ + UMP <-> ADP + UDP | cytosol | 2.7.4.14, 2.7.4.22, 2.7.4.4 | hpa:HPAG1_0762 | -
rxn16149_c: 3-Hydroxypropionate:Nadp+ Oxidoreductase | Hydracrylic acid + NADP <-> 3-Oxopropanoate + NADPH + H+ | cytosol | 1.1.1.-, 1.1.1.298 | hpx:HMPREF0462_1109 | -

Genes: hex:HPF57_0532, hpx:HMPREF0462_1549, hpx:HMPREF0462_1263, rub:GBA63_16850, hpx:HMPREF0462_1451, hpx:HMPREF0462_0484, sta:STHERM_c22350, hpx:HMPREF0462_1441, hpx:HMPREF0462_1245, ncn:BZZ01_21415, got:AXE85_05415, hpx:HMPREF0462_0693, rgn:RGna_12450, hpx:HMPREF0462_0496, hpx:HMPREF0462_0422, hhp:HPSH112_05390, hpx:HMPREF0462_0738, hpa:HPAG1_0192, haxi:HAALTHF_04080n, hpx:HMPREF0462_0970, hpx:HMPREF0462_1251, hpx:HMPREF0462_1177, mhad:B586_16720, tsh:Tsac_0928, hpx:HMPREF0462_0581, hef:HPF16_1025, tnr:Thena_1171, hsd:SD1D_2073, hpx:HMPREF0462_0982, heo:C694_03985, hpx:HMPREF0462_1306, hpx:HMPREF0462_1209, atn:FM020_07960, hpx:HMPREF0462_1457, hpf:HPF30_0213, grl:LPB144_01320, hpx:HMPREF0462_0404, hhm:BN341_18130, hpx:HMPREF0462_0835, hpx:HMPREF0462_0319, dau:Daud_2046, hpx:HMPREF0462_1228, heu:HPPN135_07730, loki:Lokiarch_40350, hhe:HH_1352, hpx:HMPREF0462_0159, hhm:BN341_17700, hpx:HMPREF0462_0543, hpx:HMPREF0462_1273, hpa:HPAG1_0762, hpx:HMPREF0462_0005, hpx:HMPREF0462_1109